Lactobacillus rhamnosus strain Lrh43 (Tjmoutinho/Lactobacillus): Riboflavin metabolism
Organism: Lacticaseibacillus rhamnosus
3 reactions and 2 genes.
The model file names no subsystems; reactions are grouped by the subsystem or pathway that their identifiers have in BiGG, VMH, KEGG or MetaCyc, so a group may be only a fragment of its pathway.

1. ATP:riboflavin 5'-phosphotransferase, EC 2.7.1.26
   ATP + Riboflavin ⇌ ADP + FMN + H+  (cytosol)
   Genes: 47715_._175_._peg_._1467 and 47715_._175_._peg_._1467

2. ATP:FMN adenylyltransferase, EC 2.7.7.2
   ATP + FMN → PPi + FAD  (cytosol)
   Genes: 47715_._175_._peg_._1467 and 47715_._175_._peg_._1467

3. 2,5-Diamino-6-hydroxy-4-(5-phosphoribosylamino)-pyrimidine 2-aminohydrolase, EC 3.5.4.26
   H2O + H+ + 2,5-Diamino-6-(5'-phosphoribosylamino)-4-pyrimidineone → NH3 + 5-Amino-6--5-phosphoribosylaminouracil  (cytosol)
   Genes: 47715_._175_._peg_._51